# Cardiolipin Biosynthesis CL(12:0/16:0/16:1(11Z)/20:1(13Z)) (SMP0006382, PW007180)

Organism: Saccharomyces cerevisiae
Category: Metabolic

## Summary
The biosynthesis of cardiolipin (CL) begins in the endoplasmic reticulum. Glycerone phosphate interacts with an NADPH resulting in the release of NADP and glycerol 3-phosphate. Glycerol 3-phosphate reacts with glycerol-3-phosphate O-acyltransferase resulting in the release of 1-acyl-sn-glycerol 3-phosphate (lysophosphatidic acid or LysoPA). The resulting compound reacts with an acyl-CoA via lysophosphatidate acyltransferase, resulting in the release of a phosphatidic acid (PA or 1,2-diacyl-sn-glycerol 3-phosphate). Phosphatidic acid is transported to the mitochondrial outer membrane. Once in, it gets transported into the mitochondrial inner membrane. The phosphatidic acid reacts with cytidine triphosphate through a phosphatidate cytidyltransferase resulting in the release of a CDP-diacylglycerol (CDP-DG). The resulting compound reacts with a glycerol 3-phosphate through a CDP-diacylglycerol-glycerol-3-phosphate 3-phosphatidyltransferase resulting in the release of cytidine monophosphate and phosphatidylglycerophosphate (PGP). PGP reacts with phosphatidylglycerophosphatase GEP4 resulting in the release of phosphatidylglycerol (PG). PG reacts with a CDP-DG through a cardiolipin synthase resulting in the release of CL and cytidine monophosphate. Cardiolipin remodelling begins with the removal of an acyl chain to form 1-monolysocardiolipin (1-MLCL) via the lipase Cld1p. This is followed by the enzyme Taz1p transferring an acyl chain from a phospholipid (e.g. phosphatidylcholine) to reform cardiolipin.

## Reactions
1. Hydrogen Ion + Glycerone phosphate + NADPH => NADP + Glycerol 3-phosphate
2. (2E)-Hexadecenoyl-CoA + Glycerol 3-phosphate => Coenzyme A + 1-palmitoylglycerol 3-phosphate; catalysed by Glycerol-3-phosphate O-acyltransferase (GPT2, SCT1)
3. Palmityl-CoA + 1-palmitoylglycerol 3-phosphate => Coenzyme A + PA(12:0/16:0); catalysed by oleoyl-CoA: lysophosphatidate acyltransferase (LOA1, ALE1, TGL4, SLC1, TGL5)
4. Transport: PA(12:0/16:0) [Mitochondrial Outer Membrane] => PA(12:0/16:0) [Inner Membrane]; transporter: Ups1/Mdm35p heterodimer (UPS1, MDM35)
5. Transport: PA(12:0/16:0) [Endoplasmic Reticulum] => PA(12:0/16:0) [Mitochondrial Outer Membrane]; transporter: ERMES COMPLEX (MMM1, MDM12, MDM10, MDM34)
6. PA(12:0/16:0) + Cytidine triphosphate + Hydrogen Ion => CDP-DG(12:0/16:0) + Pyrophosphate; catalysed by Phosphatidate cytidylyltransferase (CDS1, TAM41); EC 2.7.7.41
7. CDP-DG(12:0/16:0) + Glycerol 3-phosphate => Cytidine monophosphate + PGP(16:0/16:0) + Hydrogen Ion; catalysed by CDP-diacylglycerol--glycerol-3-phosphate 3-phosphatidyltransferase (PGS1); EC 2.7.8.5
8. Water + PGP(16:0/16:0) => PG(16:0/16:0) + Phosphate; catalysed by Phosphatidylglycerophosphatase GEP4, mitochondrial (GEP4); EC 3.1.3.27
9. PG(16:0/16:0) + CDP-DG(16:1(11Z)/20:1(13Z)) => Cytidine monophosphate + Hydrogen Ion + CL(12:0/16:0/16:1(11Z)/20:1(13Z)); catalysed by Cardiolipin synthase (CMP-forming) (CRD1); EC 2.7.8.41
10. CL(12:0/16:0/16:1(11Z)/20:1(13Z)) => CL(12:0/16:0/16:1(11Z)/20:1(13Z)) (the change is not specified)
11. CL(12:0/16:0/16:1(11Z)/20:1(13Z)) => 1-MLCL(0:0/16:0/16:0/16:0); catalysed by lipase Cldp1 (CENPK1137D_3078)
12. 1-MLCL(0:0/16:0/16:0/16:0) => 2-MLCL(16:0/16:0/16:0/0:0)
13. 2-MLCL(16:0/16:0/16:0/0:0) => 2-MLCL(16:0/16:0/16:0/0:0) (the change is not specified)
14. 2-MLCL(16:0/16:0/16:0/0:0) => CL(12:0/16:0/16:1(11Z)/20:1(13Z)); catalysed by transacylase Taz1p (CENPK1137D_1833)

## Proteins
Glycerol-3-phosphate O-acyltransferase 2 (GPT2, P36148); Glycerol-3-phosphate O-acyltransferase 1 (SCT1, P32784); acyl-CoA:lyso-phospholipid acyltransferase (ALE1, Q08548); Probable 1-acyl-sn-glycerol-3-phosphate acyltransferase (SLC1, P33333); Lipase 4 (TGL4, P36165); Lysophosphatidic acid:oleoyl-CoA acyltransferase 1 (LOA1, Q06508); Lipase 5 (TGL5, Q12043); CDP-diacylglycerol--glycerol-3-phosphate 3-phosphatidyltransferase (PGS1, P25578); Phosphatidate cytidylyltransferase, mitochondrial (TAM41, P53230); Phosphatidylglycerophosphatase GEP4, mitochondrial (GEP4, P38812); Protein UPS1, mitochondrial (UPS1, Q05776); Mitochondrial distribution and morphology protein 34 (MDM34, P53083); Phosphatidate cytidylyltransferase (CDS1, P38221); Mitochondrial distribution and morphology protein 35 (MDM35, O60200); Maintenance of mitochondrial morphology protein 1 (MMM1, P41800); Mitochondrial distribution and morphology protein 10 (MDM10, P18409); Mitochondrial distribution and morphology protein 12 (MDM12, Q92328); Cardiolipin synthase (CMP-forming) (CRD1, Q07560); lipase Cldp1 (CENPK1137D_3078, N1P9W4); transacylase Taz1p (CENPK1137D_1833, N1NWI7)

## Metabolites
(2E)-Hexadecenoyl-CoA; 1-MLCL(0:0/16:0/16:0/16:0); 1-palmitoylglycerol 3-phosphate; 2-MLCL(16:0/16:0/16:0/0:0); CDP-DG(12:0/16:0); CDP-DG(16:1(11Z)/20:1(13Z)); CL(12:0/16:0/16:1(11Z)/20:1(13Z)); Coenzyme A; Cytidine monophosphate; Cytidine triphosphate; Glycerol 3-phosphate; Glycerone phosphate; Hydrogen Ion; NADP; NADPH; PA(12:0/16:0); PG(16:0/16:0); PGP(16:0/16:0); Palmityl-CoA; Phosphate; Pyrophosphate; Water